# Ubiquinone and other terpenoid-quinone biosynthesis - Klebsiella pneumoniae subsp. pneumoniae KPR0928
KEGG pathway kpq00130
Organism: Klebsiella pneumoniae subsp. pneumoniae KPR0928 (Prokaryotes > Bacteria > Enterobacteria > Klebsiella)
Projected from a reference pathway through KEGG orthologs, so not all of it need apply to this organism.
Class: Metabolism > Metabolism of cofactors and vitamins

Ubiquinone (UQ), also called coenzyme Q, and plastoquinone (PQ) are electron carriers in oxidative phosphorylation and photosynthesis, respectively. The quinoid nucleus of ubiquinone is derived from the shikimate pathway; 4-hydroxybenzoate is directly formed from chorismate in bacteria, while it can be formed from either chorismate or tyrosine in yeast. The following biosynthesis of terpenoid moiety involves reactions of prenylation, decarboxylation, and three hydroxylations alternating with three methylations. The order of these reactions are somewhat different between bacteria and yeast. Phylloquinone (vitamin K1), menaquinone (vitamin K2), and tocopherol (vitamin E) are fat-soluble vitamins. Phylloquinone is a compound present in all photosynthetic plants serving as a cofactor for photosystem I-mediated electron transport. Menaquinone is an obligatory component of the electron-transfer pathway in bacteria.

[Menaquinone biosynthesis, chorismate (+ polyprenyl-PP) => menaquinol (module M00116, complete in this genome)]
1. Chorismate <=> Isochorismate (R01717, EC 5.4.4.2). Catalysed by isochorismate synthase: KPR0928_07125; menaquinone-specific isochorismate synthase: KPR0928_18225.
2. Isochorismate => 2-Succinyl-5-enolpyruvyl-6-hydroxy-3-cyclohexene-1-carboxylate. Isochorismate + 2-Oxoglutarate <=> 2-Succinyl-5-enolpyruvyl-6-hydroxy-3-cyclohexene-1-carboxylate + CO2 (R08165, EC 2.2.1.9). Catalysed by 2-succinyl-5-enolpyruvyl-6-hydroxy-3-cyclohexene-1-carboxylate synthase: KPR0928_18220.
3. 2-Succinyl-5-enolpyruvyl-6-hydroxy-3-cyclohexene-1-carboxylate => (1R,6R)-6-Hydroxy-2-succinylcyclohexa-2,4-diene-1-carboxylate. 2-Succinyl-5-enolpyruvyl-6-hydroxy-3-cyclohexene-1-carboxylate <=> (1R,6R)-6-Hydroxy-2-succinylcyclohexa-2,4-diene-1-carboxylate + Pyruvate (R08166, EC 4.2.99.20). Catalysed by 2-succinyl-6-hydroxy-2,4-cyclohexadiene-1-carboxylate synthase: KPR0928_18215.
4. (1R,6R)-6-Hydroxy-2-succinylcyclohexa-2,4-diene-1-carboxylate => 2-Succinylbenzoate. 2-Succinylbenzoate + H2O <=> (1R,6R)-6-Hydroxy-2-succinylcyclohexa-2,4-diene-1-carboxylate (R04031, EC 4.2.1.113). Catalysed by o-succinylbenzoate synthase: KPR0928_18205.
5. 2-Succinylbenzoate => 2-Succinylbenzoyl-CoA. ATP + 2-Succinylbenzoate + CoA <=> AMP + Diphosphate + 2-Succinylbenzoyl-CoA (R04030, EC 6.2.1.26). Catalysed by o-succinylbenzoate---CoA ligase: KPR0928_18200.
6. 2-Succinylbenzoyl-CoA <=> 1,4-Dihydroxy-2-naphthoyl-CoA. 2-Succinylbenzoyl-CoA <=> 1,4-Dihydroxy-2-naphthoyl-CoA + H2O (R07263, EC 4.1.3.36). Catalysed by naphthoate synthase: KPR0928_18210.
7. 1,4-Dihydroxy-2-naphthoyl-CoA => 1,4-Dihydroxy-2-naphthoate. 1,4-Dihydroxy-2-naphthoyl-CoA + H2O <=> 1,4-Dihydroxy-2-naphthoate + CoA (R07262, EC 3.1.2.28). Catalysed by 1,4-dihydroxy-2-naphthoyl-CoA hydrolase: KPR0928_15490.
8. 1,4-Dihydroxy-2-naphthoate + all-trans-Polyprenyl diphosphate => Demethylmenaquinol. all-trans-Polyprenyl diphosphate + 1,4-Dihydroxy-2-naphthoate <=> Demethylmenaquinol + Diphosphate + CO2 (R10757, EC 2.5.1.74). Catalysed by 1,4-dihydroxy-2-naphthoate polyprenyltransferase: KPR0928_00400.
9. Demethylmenaquinol => Menaquinol. Demethylmenaquinol + S-Adenosyl-L-methionine <=> Menaquinol + S-Adenosyl-L-homocysteine (R09736, EC 2.1.1.163). Catalysed by demethylmenaquinone methyltransferase / 2-methoxy-6-polyprenyl-1,4-benzoquinol methylase: ubiE (KPR0928_00935).

[Ubiquinone biosynthesis, prokaryotes, chorismate (+ polyprenyl-PP) => ubiquinol (module M00117, complete in this genome)]
1. Chorismate <=> 4-Hydroxybenzoate. 4-Hydroxybenzoate + Pyruvate <=> Chorismate (R01302, EC 4.1.3.40). Catalysed by chorismate lyase: ubiC (KPR0928_01425).
2. 4-Hydroxybenzoate + all-trans-Polyprenyl diphosphate => 4-Hydroxy-3-polyprenylbenzoate. all-trans-Polyprenyl diphosphate + 4-Hydroxybenzoate <=> 4-Hydroxy-3-polyprenylbenzoate + Diphosphate (R05000, EC 2.5.1.39). Catalysed by 4-hydroxybenzoate polyprenyltransferase: ubiA (KPR0928_01430).
3. 4-Hydroxy-3-polyprenylbenzoate => 2-Polyprenylphenol. 2-Polyprenylphenol + CO2 <=> 4-Hydroxy-3-polyprenylbenzoate (R04985, EC 4.1.1.98). Catalysed by 4-hydroxy-3-polyprenylbenzoate decarboxylase: KPR0928_00975; flavin prenyltransferase: KPR0928_18410, KPR0928_20270.
4. 2-Polyprenylphenol => 2-Polyprenyl-6-hydroxyphenol. 2-Polyprenylphenol + NADPH + H+ + Oxygen <=> 2-Polyprenyl-6-hydroxyphenol + NADP+ + H2O (R08768, EC 1.14.13.240). Catalysed by 2-polyprenylphenol 6-hydroxylase: KPR0928_21465.
5. 2-Polyprenyl-6-hydroxyphenol => 2-Polyprenyl-6-methoxyphenol. 2-Polyprenyl-6-hydroxyphenol + S-Adenosyl-L-methionine <=> 2-Polyprenyl-6-methoxyphenol + S-Adenosyl-L-homocysteine (R08769, EC 2.1.1.222). Catalysed by 2-polyprenyl-6-hydroxyphenyl methylase / 3-demethylubiquinone-9 3-methyltransferase: KPR0928_18115.
6. 2-Polyprenyl-6-methoxyphenol => 2-Methoxy-6-all-trans-polyprenyl-1,4-benzoquinol. 2-Polyprenyl-6-methoxyphenol + Oxygen <=> 2-Methoxy-6-all-trans-polyprenyl-1,4-benzoquinol + H2O (R12658, EC 1.14.13.-). Catalysed by 2-octaprenyl-6-methoxyphenol hydroxylase: KPR0928_21470.
7. 2-Methoxy-6-all-trans-polyprenyl-1,4-benzoquinol => 5-Methoxy-2-methyl-3-(all-trans-polyprenyl)benzene-1,4-diol. S-Adenosyl-L-methionine + 2-Methoxy-6-all-trans-polyprenyl-1,4-benzoquinol <=> S-Adenosyl-L-homocysteine + 5-Methoxy-2-methyl-3-(all-trans-polyprenyl)benzene-1,4-diol (R09737, EC 2.1.1.201). Catalysed by demethylmenaquinone methyltransferase / 2-methoxy-6-polyprenyl-1,4-benzoquinol methylase: ubiE.
8. 5-Methoxy-2-methyl-3-(all-trans-polyprenyl)benzene-1,4-diol => 3-Demethylubiquinol. 5-Methoxy-2-methyl-3-(all-trans-polyprenyl)benzene-1,4-diol + Reduced acceptor + Oxygen <=> 3-Demethylubiquinol + Acceptor + H2O (R12067, EC 1.14.99.60). Catalysed by 3-demethoxyubiquinol 3-hydroxylase: ubiF (KPR0928_07520).
9. 3-Demethylubiquinol => Ubiquinol. S-Adenosyl-L-methionine + 3-Demethylubiquinol <=> S-Adenosyl-L-homocysteine + Ubiquinol (R12657, EC 2.1.1.64). Catalysed by 2-polyprenyl-6-hydroxyphenyl methylase / 3-demethylubiquinone-9 3-methyltransferase: KPR0928_18115.

[Ubiquinone biosynthesis, O2-independent, prokaryotes, chorismate (+ polyprenyl-PP) => ubiquinol (module M00989, complete in this genome)]
1. Chorismate <=> 4-Hydroxybenzoate. Reaction R01302 (ubiC), as in step 1 of module M00117.
2. 4-Hydroxybenzoate + all-trans-Polyprenyl diphosphate => 4-Hydroxy-3-polyprenylbenzoate. Reaction R05000 (ubiA), as in step 2 of module M00117.
3. 4-Hydroxy-3-polyprenylbenzoate => 2-Polyprenylphenol. Reaction R04985 (KPR0928_00975, KPR0928_18410, KPR0928_20270), as in step 3 of module M00117.
4. 2-Polyprenylphenol => 2-Polyprenyl-6-hydroxyphenol. 2-Polyprenylphenol + Prephenate + Acceptor <=> 2-Polyprenyl-6-hydroxyphenol + Phenylpyruvate + CO2 + Reduced acceptor (R13439, EC 1.97.1.15). Catalysed by 2-(all-trans-polyprenyl)phenol 6-hydroxylase (prephenate) UbiU: KPR0928_22935; 2-(all-trans-polyprenyl)phenol 6-hydroxylase (prephenate) UbiV: KPR0928_22940.
5. 2-Polyprenyl-6-hydroxyphenol => 2-Polyprenyl-6-methoxyphenol. Reaction R08769 (KPR0928_18115), as in step 5 of module M00117.
6. 2-Polyprenyl-6-methoxyphenol => 2-Methoxy-6-all-trans-polyprenyl-1,4-benzoquinol. 2-Polyprenyl-6-methoxyphenol + Prephenate + Acceptor <=> 2-Methoxy-6-all-trans-polyprenyl-1,4-benzoquinol + Phenylpyruvate + CO2 + Reduced acceptor (R13440, EC 1.97.1.15). Catalysed by 2-(all-trans-polyprenyl)phenol 6-hydroxylase (prephenate) UbiU: KPR0928_22935; 2-(all-trans-polyprenyl)phenol 6-hydroxylase (prephenate) UbiV: KPR0928_22940.
7. 2-Methoxy-6-all-trans-polyprenyl-1,4-benzoquinol => 5-Methoxy-2-methyl-3-(all-trans-polyprenyl)benzene-1,4-diol. Reaction R09737 (ubiE), as in step 7 of module M00117.
8. 5-Methoxy-2-methyl-3-(all-trans-polyprenyl)benzene-1,4-diol => 3-Demethylubiquinol. 5-Methoxy-2-methyl-3-(all-trans-polyprenyl)benzene-1,4-diol + Prephenate + Acceptor <=> 3-Demethylubiquinol + Phenylpyruvate + CO2 + Reduced acceptor (R13441, EC 1.97.1.15). Catalysed by 2-(all-trans-polyprenyl)phenol 6-hydroxylase (prephenate) UbiU: KPR0928_22935; 2-(all-trans-polyprenyl)phenol 6-hydroxylase (prephenate) UbiV: KPR0928_22940.
9. 3-Demethylubiquinol => Ubiquinol. Reaction R12657 (KPR0928_18115), as in step 9 of module M00117.

[Further reactions]
Phylloquinone => Phylloquinol. Phylloquinone + NADH + H+ <=> Phylloquinol + NAD+ (R03816, EC 1.6.5.2). Catalysed by NAD(P)H dehydrogenase (quinone): KPR0928_03090; NAD(P)H dehydrogenase (quinone): KPR0928_09705; NAD(P)H dehydrogenase (quinone): KPR0928_02335.
Links 2-Polyprenyl-3-methyl-6-methoxy-1,4-benzoquinone and 2-Polyprenyl-3-methyl-5-hydroxy-6-methoxy-1,4-benzoquinone. 2-Polyprenyl-3-methyl-6-methoxy-1,4-benzoquinone + Reduced acceptor + Oxygen <=> 2-Polyprenyl-3-methyl-5-hydroxy-6-methoxy-1,4-benzoquinone + Acceptor + H2O (R08775, EC 1.14.13.-). Catalysed by 3-demethoxyubiquinol 3-hydroxylase: ubiF.
Menaquinone => Menaquinol. Menaquinone + H+ + NADH <=> Menaquinol + NAD+ (R02964, EC 1.6.5.2). Catalysed by NAD(P)H dehydrogenase (quinone): KPR0928_03090; NAD(P)H dehydrogenase (quinone): KPR0928_09705; NAD(P)H dehydrogenase (quinone): KPR0928_02335.
2-Polyprenyl-6-methoxyphenol + Oxygen <=> 2-Polyprenyl-6-methoxy-1,4-benzoquinone + H2O (R08773, EC 1.14.13.-). Catalysed by 2-octaprenyl-6-methoxyphenol hydroxylase: KPR0928_21470.
2-Polyprenyl-6-methoxy-1,4-benzoquinone + S-Adenosyl-L-methionine <=> 2-Polyprenyl-3-methyl-6-methoxy-1,4-benzoquinone + S-Adenosyl-L-homocysteine (R08774). Catalysed by demethylmenaquinone methyltransferase / 2-methoxy-6-polyprenyl-1,4-benzoquinol methylase: ubiE.

[Other genes on the map]
KPR0928_22930: hypothetical protein [K24843]

[Compounds on the reference map, across all species]
L-Tyrosine; 4-Hydroxybenzoate; p-Coumaroyl-CoA; Chorismate; Geranyl diphosphate; Geranylgeranyl diphosphate; Ubiquinol; Ubiquinone; trans-Cinnamate; Homogentisate; 4-Coumarate; Menaquinone; Isochorismate; 3-(4-Hydroxyphenyl)pyruvate; Phylloquinone; alpha-Tocopherol; gamma-Tocopherol; 2-Succinylbenzoate; 4-Hydroxybenzoyl-CoA; 2-Succinylbenzoyl-CoA; Phylloquinol; 1,4-Dihydroxy-2-naphthoate; (R)-3-(4-Hydroxyphenyl)lactate; 4-(beta-D-Glucosyloxy)benzoate; all-trans-Nonaprenyl diphosphate; Phytyl diphosphate; 2-Polyprenylphenol; (1R,6R)-6-Hydroxy-2-succinylcyclohexa-2,4-diene-1-carboxylate; Menaquinol; all-trans-Polyprenyl diphosphate; 4-Hydroxy-3-polyprenylbenzoate; Vitamin K1 epoxide; Spirodilactone; Geranylhydroquinone; 2-Phytyl-1,4-naphthoquinone; delta-Tocopherol; beta-Tocopherol; alpha-Tocotrienol; beta-Tocotrienol; gamma-Tocotrienol; delta-Tocotrienol; 1,4-Dihydroxy-2-naphthoyl-CoA; 2-Methyl-6-phytylquinol; 2,3-Dimethyl-5-phytylquinol; 2-Succinyl-5-enolpyruvyl-6-hydroxy-3-cyclohexene-1-carboxylate; Plastoquinol-9; Futalosine; Dehypoxanthine futalosine; Cyclic dehypoxanthine futalosine; 1,4-Dihydroxy-6-naphthoate; Shikonin; 2-Polyprenyl-6-hydroxyphenol; 2-Polyprenyl-6-methoxyphenol; 3,4-Dihydroxy-5-polyprenylbenzoate; 3-Methoxy-4-hydroxy-5-polyprenylbenzoate; 2-Polyprenyl-3-methyl-6-methoxy-1,4-benzoquinone; 2-Polyprenyl-3-methyl-5-hydroxy-6-methoxy-1,4-benzoquinone; 2-Methyl-6-solanyl-1,4-benzoquinol; Geranyl-hydroxybenzoate; 3''-Hydroxy-geranylhydroquinone; Deoxyshikonin; Dihydroechinofuran; Dihydroshikonofuran; Demethylmenaquinol; 2-Methoxy-6-all-trans-polyprenyl-1,4-benzoquinol; 5-Methoxy-2-methyl-3-(all-trans-polyprenyl)benzene-1,4-diol; 2,3-Epoxymenaquinone; 6-Geranylgeranyl-2-methylbenzene-1,4-diol; 6-Geranylgeranyl-2,3-dimethylbenzene-1,4-diol; 3-[(1-Carboxyvinyl)oxy]benzoate; 6-Amino-6-deoxyfutalosine; Demethylphylloquinol; 3-Demethylubiquinol; 2-Carboxy-1,4-naphthoquinone

[Modules complete in this genome]
Menaquinone biosynthesis, chorismate (+ polyprenyl-PP) => menaquinol (M00116)
Ubiquinone biosynthesis, prokaryotes, chorismate (+ polyprenyl-PP) => ubiquinol (M00117)
Ubiquinone biosynthesis, O2-independent, prokaryotes, chorismate (+ polyprenyl-PP) => ubiquinol (M00989)

[Related pathways]
Oxidative phosphorylation; Phenylalanine, tyrosine and tryptophan biosynthesis; Terpenoid backbone biosynthesis
